One subsystem of m9-EX_glyc_e:5.0-deletion_Ar1_Ar2Context_Model (extrevaro/e-merlin), a genome-scale metabolic model of Escherichia coli str. K-12 substr. MG1655: 16 reactions and 18 genes.
The model file names no subsystems; reactions are grouped by the subsystem or pathway that their identifiers have in BiGG, VMH, KEGG or MetaCyc, so a group may be only a fragment of its pathway.

1. Aspartate kinase, EC 2.7.2.4
   L-Aspartate + ATP C10H12N5O13P3 ⇌ ADP C10H12N5O10P2 + 4-Phospho-L-aspartate  (cytosol)
   Genes: thrA or metL or lysC

2. Aspartate-semialdehyde dehydrogenase, EC 1.2.1.11
   L-Aspartate 4-semialdehyde + NADP+ + Phosphate ⇌ 4-Phospho-L-aspartate + H+ + NADPH  (cytosol)
   Genes: asd

3. Aminopropanol dehydrogenase reversible, EC 1.1.1.75, 2.3.1.37
   Aminoacetone + H+ + NADH ⇌ 1-Aminopropan-2-ol + NAD+  (cytosol)
   Genes: gldA

4. Homoserine dehydrogenase (NADPH), EC 1.1.1.3
   L-Homoserine + NADP+ ⇌ L-Aspartate 4-semialdehyde + H+ + NADPH  (cytosol)
   Genes: thrA or metL

5. Dihydrodipicolinate synthase
   L-Aspartate 4-semialdehyde + Pyruvate → 2,3-Dihydrodipicolinate + H+ + 2 H2O  (cytosol)
   Genes: dapA

6. Dihydrodipicolinate reductase (NADPH), EC 1.3.1.26
   2,3-Dihydrodipicolinate + H+ + NADPH → NADP+ + 2,3,4,5-Tetrahydrodipicolinate  (cytosol)
   Genes: dapB

7. Tetrahydrodipicolinate succinylase, EC 2.3.1.117
   H2O + 2,3,4,5-Tetrahydrodipicolinate + Succinyl-CoA → CoA + N-Succinyl-2-L-amino-6-oxoheptanedioate  (cytosol)
   Genes: dapD

8. Succinyldiaminopimelate transaminase, EC 2.6.1.17
   2-Oxoglutarate + N-Succinyl-LL-2,6-diaminoheptanedioate ⇌ L-Glutamate + N-Succinyl-2-L-amino-6-oxoheptanedioate  (cytosol)
   Genes: argD

9. Homoserine kinase, EC 2.7.1.39
   ATP C10H12N5O13P3 + L-Homoserine → ADP C10H12N5O10P2 + H+ + O-Phospho-L-homoserine  (cytosol)
   Genes: thrB

10. Threonine synthase, EC 4.2.3.1
   H2O + O-Phospho-L-homoserine → Phosphate + L-Threonine  (cytosol)
   Genes: thrC

11. Threonine aldolase, EC 4.1.2.48, 4.1.2.5
   L-Threonine → Acetaldehyde + Glycine  (cytosol)
   Genes: ltaE or glyA

12. Succinyl-diaminopimelate desuccinylase, EC 3.5.1.18
   H2O + N-Succinyl-LL-2,6-diaminoheptanedioate → LL-2,6-Diaminoheptanedioate + Succinate  (cytosol)
   Genes: dapE

13. Diaminopimelate epimerase, EC 5.1.1.7
   LL-2,6-Diaminoheptanedioate ⇌ Meso-2,6-Diaminoheptanedioate  (cytosol)
   Genes: dapF

14. Diaminopimelate decarboxylase, EC 4.1.1.20
   Meso-2,6-Diaminoheptanedioate + H+ → CO2 + L-Lysine  (cytosol)
   Genes: lysA

15. Lysine decarboxylase, EC 4.1.1.18
   L-Lysine + H+ → 1,5-Diaminopentane + CO2  (cytosol)
   Genes: ldcC or cadA

16. L-allo-Threonine Aldolase
   L-Allo-threonine → Acetaldehyde + Glycine  (cytosol)
   Genes: ltaE or glyA

Subsystem: Threonine and Lysine Metabolism